ecModel_batch (SysBioChalmers/workshops): Reactions with no subsystem (part 20 of 20)
Organism: Saccharomyces cerevisiae S288C
4168 reactions and 1104 genes.

reaction | equation | compartment | EC | gene rule | PMID
r_3897: phosphatidyl-L-serine (1-16:0, 2-18:1) transport, ER membrane-cell envelope | phosphatidyl-L-serine (1-16:0, 2-18:1) [endoplasmic reticulum membrane] => phosphatidyl-L-serine (1-16:0, 2-18:1) [cell envelope] | several | - | - | -
r_3897_REV: phosphatidyl-L-serine (1-16:0, 2-18:1) transport, ER membrane-cell envelope (reversible) | phosphatidyl-L-serine (1-16:0, 2-18:1) [cell envelope] => phosphatidyl-L-serine (1-16:0, 2-18:1) [endoplasmic reticulum membrane] | several | - | - | -
r_3770: phosphatidyl-L-serine (1-16:1, 2-18:1) transport, ER membrane-mitochondrial membrane | phosphatidyl-L-serine (1-16:1, 2-18:1) [endoplasmic reticulum membrane] => phosphatidyl-L-serine (1-16:1, 2-18:1) [mitochondrial membrane] | several | - | - | -
r_3770_REV: phosphatidyl-L-serine (1-16:1, 2-18:1) transport, ER membrane-mitochondrial membrane (reversible) | phosphatidyl-L-serine (1-16:1, 2-18:1) [mitochondrial membrane] => phosphatidyl-L-serine (1-16:1, 2-18:1) [endoplasmic reticulum membrane] | several | - | - | -
r_3818: phosphatidyl-L-serine (1-16:1, 2-18:1) transport, ER membrane-Golgi membrane | phosphatidyl-L-serine (1-16:1, 2-18:1) [endoplasmic reticulum membrane] => phosphatidyl-L-serine (1-16:1, 2-18:1) [Golgi membrane] | several | - | - | -
r_3818_REV: phosphatidyl-L-serine (1-16:1, 2-18:1) transport, ER membrane-Golgi membrane (reversible) | phosphatidyl-L-serine (1-16:1, 2-18:1) [Golgi membrane] => phosphatidyl-L-serine (1-16:1, 2-18:1) [endoplasmic reticulum membrane] | several | - | - | -
r_3850: phosphatidyl-L-serine (1-16:1, 2-18:1) transport, ER membrane-vacuolar membrane | phosphatidyl-L-serine (1-16:1, 2-18:1) [endoplasmic reticulum membrane] => phosphatidyl-L-serine (1-16:1, 2-18:1) [vacuolar membrane] | several | - | - | -
r_3850_REV: phosphatidyl-L-serine (1-16:1, 2-18:1) transport, ER membrane-vacuolar membrane (reversible) | phosphatidyl-L-serine (1-16:1, 2-18:1) [vacuolar membrane] => phosphatidyl-L-serine (1-16:1, 2-18:1) [endoplasmic reticulum membrane] | several | - | - | -
r_3898: phosphatidyl-L-serine (1-16:1, 2-18:1) transport, ER membrane-cell envelope | phosphatidyl-L-serine (1-16:1, 2-18:1) [endoplasmic reticulum membrane] => phosphatidyl-L-serine (1-16:1, 2-18:1) [cell envelope] | several | - | - | -
r_3898_REV: phosphatidyl-L-serine (1-16:1, 2-18:1) transport, ER membrane-cell envelope (reversible) | phosphatidyl-L-serine (1-16:1, 2-18:1) [cell envelope] => phosphatidyl-L-serine (1-16:1, 2-18:1) [endoplasmic reticulum membrane] | several | - | - | -
r_3771: phosphatidyl-L-serine (1-18:0, 2-18:1) transport, ER membrane-mitochondrial membrane | phosphatidyl-L-serine (1-18:0, 2-18:1) [endoplasmic reticulum membrane] => phosphatidyl-L-serine (1-18:0, 2-18:1) [mitochondrial membrane] | several | - | - | -
r_3771_REV: phosphatidyl-L-serine (1-18:0, 2-18:1) transport, ER membrane-mitochondrial membrane (reversible) | phosphatidyl-L-serine (1-18:0, 2-18:1) [mitochondrial membrane] => phosphatidyl-L-serine (1-18:0, 2-18:1) [endoplasmic reticulum membrane] | several | - | - | -
r_3819: phosphatidyl-L-serine (1-18:0, 2-18:1) transport, ER membrane-Golgi membrane | phosphatidyl-L-serine (1-18:0, 2-18:1) [endoplasmic reticulum membrane] => phosphatidyl-L-serine (1-18:0, 2-18:1) [Golgi membrane] | several | - | - | -
r_3819_REV: phosphatidyl-L-serine (1-18:0, 2-18:1) transport, ER membrane-Golgi membrane (reversible) | phosphatidyl-L-serine (1-18:0, 2-18:1) [Golgi membrane] => phosphatidyl-L-serine (1-18:0, 2-18:1) [endoplasmic reticulum membrane] | several | - | - | -
r_3851: phosphatidyl-L-serine (1-18:0, 2-18:1) transport, ER membrane-vacuolar membrane | phosphatidyl-L-serine (1-18:0, 2-18:1) [endoplasmic reticulum membrane] => phosphatidyl-L-serine (1-18:0, 2-18:1) [vacuolar membrane] | several | - | - | -
r_3851_REV: phosphatidyl-L-serine (1-18:0, 2-18:1) transport, ER membrane-vacuolar membrane (reversible) | phosphatidyl-L-serine (1-18:0, 2-18:1) [vacuolar membrane] => phosphatidyl-L-serine (1-18:0, 2-18:1) [endoplasmic reticulum membrane] | several | - | - | -
r_3899: phosphatidyl-L-serine (1-18:0, 2-18:1) transport, ER membrane-cell envelope | phosphatidyl-L-serine (1-18:0, 2-18:1) [endoplasmic reticulum membrane] => phosphatidyl-L-serine (1-18:0, 2-18:1) [cell envelope] | several | - | - | -
r_3899_REV: phosphatidyl-L-serine (1-18:0, 2-18:1) transport, ER membrane-cell envelope (reversible) | phosphatidyl-L-serine (1-18:0, 2-18:1) [cell envelope] => phosphatidyl-L-serine (1-18:0, 2-18:1) [endoplasmic reticulum membrane] | several | - | - | -
r_3772: phosphatidyl-L-serine (1-18:1, 2-18:1) transport, ER membrane-mitochondrial membrane | phosphatidyl-L-serine (1-18:1, 2-18:1) [endoplasmic reticulum membrane] => phosphatidyl-L-serine (1-18:1, 2-18:1) [mitochondrial membrane] | several | - | - | -
r_3772_REV: phosphatidyl-L-serine (1-18:1, 2-18:1) transport, ER membrane-mitochondrial membrane (reversible) | phosphatidyl-L-serine (1-18:1, 2-18:1) [mitochondrial membrane] => phosphatidyl-L-serine (1-18:1, 2-18:1) [endoplasmic reticulum membrane] | several | - | - | -
r_3820: phosphatidyl-L-serine (1-18:1, 2-18:1) transport, ER membrane-Golgi membrane | phosphatidyl-L-serine (1-18:1, 2-18:1) [endoplasmic reticulum membrane] => phosphatidyl-L-serine (1-18:1, 2-18:1) [Golgi membrane] | several | - | - | -
r_3820_REV: phosphatidyl-L-serine (1-18:1, 2-18:1) transport, ER membrane-Golgi membrane (reversible) | phosphatidyl-L-serine (1-18:1, 2-18:1) [Golgi membrane] => phosphatidyl-L-serine (1-18:1, 2-18:1) [endoplasmic reticulum membrane] | several | - | - | -
r_3852: phosphatidyl-L-serine (1-18:1, 2-18:1) transport, ER membrane-vacuolar membrane | phosphatidyl-L-serine (1-18:1, 2-18:1) [endoplasmic reticulum membrane] => phosphatidyl-L-serine (1-18:1, 2-18:1) [vacuolar membrane] | several | - | - | -
r_3852_REV: phosphatidyl-L-serine (1-18:1, 2-18:1) transport, ER membrane-vacuolar membrane (reversible) | phosphatidyl-L-serine (1-18:1, 2-18:1) [vacuolar membrane] => phosphatidyl-L-serine (1-18:1, 2-18:1) [endoplasmic reticulum membrane] | several | - | - | -
r_3900: phosphatidyl-L-serine (1-18:1, 2-18:1) transport, ER membrane-cell envelope | phosphatidyl-L-serine (1-18:1, 2-18:1) [endoplasmic reticulum membrane] => phosphatidyl-L-serine (1-18:1, 2-18:1) [cell envelope] | several | - | - | -
r_3900_REV: phosphatidyl-L-serine (1-18:1, 2-18:1) transport, ER membrane-cell envelope (reversible) | phosphatidyl-L-serine (1-18:1, 2-18:1) [cell envelope] => phosphatidyl-L-serine (1-18:1, 2-18:1) [endoplasmic reticulum membrane] | several | - | - | -
r_4174: Probable ATP-dependent permease | cholesterol [endoplasmic reticulum] => cholesterol [endoplasmic reticulum membrane] | several | - | ADP1 | -
r_4174_REV: Probable ATP-dependent permease (reversible) | cholesterol [endoplasmic reticulum membrane] => cholesterol [endoplasmic reticulum] | several | - | ADP1 | -
r_4194: Zinc transporter YKE4 | Zn(2+) [cytoplasm] => Zn(2+) [endoplasmic reticulum] | several | - | YKE4 | -
r_4194_REV: Zinc transporter YKE4 (reversible) | Zn(2+) [endoplasmic reticulum] => Zn(2+) [cytoplasm] | several | - | YKE4 | -
r_4195: Zinc transporter YKE4 | Zn(2+) [mitochondrion] => Zn(2+) [vacuole] | several | - | ZRC1 or COT1 | -
r_4195_REV: Zinc transporter YKE4 (reversible) | Zn(2+) [vacuole] => Zn(2+) [mitochondrion] | several | - | ZRC1 or COT1 | -
r_4327: Magnesium transporter MRS2, mitochondrial (RNA-splicing protein MRS2) | Mg(2+) [cytoplasm] => Mg(2+) [mitochondrion] | several | - | MRS2 or MFM1 | -
r_4327_REV: Magnesium transporter MRS2, mitochondrial (RNA-splicing protein MRS2) (reversible) | Mg(2+) [mitochondrion] => Mg(2+) [cytoplasm] | several | - | MRS2 or MFM1 | -
r_4337: Iron-sulfur clusters transporter ATM1, mitochondrial | ATP [mitochondrion] + H2O [mitochondrion] + porphyrin [mitochondrion] => ADP [mitochondrion] + H+ [mitochondrion] + phosphate [mitochondrion] + porphyrin [cytoplasm] | several | - | ATM1 | -
r_4337_REV: Iron-sulfur clusters transporter ATM1, mitochondrial (reversible) | ADP [mitochondrion] + H+ [mitochondrion] + phosphate [mitochondrion] + porphyrin [cytoplasm] => ATP [mitochondrion] + H2O [mitochondrion] + porphyrin [mitochondrion] | several | - | ATM1 | -
r_4341: glycerol 2-phosphate(2-) transport | glycerol 2-phosphate(2-) [extracellular] => glycerol 2-phosphate(2-) [cytoplasm] | several | - | - | -
r_4342: Glycerol-2-phosphate phosphohydrolase | H2O + glycerol 2-phosphate(2-) => glycerol + phosphate | cytoplasm | 3.1.3.19 | - | -
r_4341_REV: glycerol 2-phosphate(2-) transport (reversible) | glycerol 2-phosphate(2-) [cytoplasm] => glycerol 2-phosphate(2-) [extracellular] | several | - | - | -
r_4343: L-Threonine phosphate transport in via proton symport | H+ [extracellular] + O-phospho-L-threonine [extracellular] => H+ [cytoplasm] + O-phospho-L-threonine [cytoplasm] | several | - | - | -
r_4344: acid phosphatase / phosphotransferase | H2O + O-phospho-L-threonine => L-threonine + phosphate | cytoplasm | 3.1.3.- | - | -
r_4343_REV: L-Threonine phosphate transport in via proton symport (reversible) | H+ [cytoplasm] + O-phospho-L-threonine [cytoplasm] => H+ [extracellular] + O-phospho-L-threonine [extracellular] | several | - | - | -
r_4345: alkaline phosphatase | H2O + guanosine 2'-monophosphate => guanosine + phosphate | cytoplasm | 3.1.3.- | - | -
r_4346: Guanosine transport via proton symport | H+ [extracellular] + guanosine 2'-monophosphate [extracellular] => H+ [cytoplasm] + guanosine 2'-monophosphate [cytoplasm] | several | - | - | -
r_4346_REV: Guanosine transport via proton symport (reversible) | H+ [cytoplasm] + guanosine 2'-monophosphate [cytoplasm] => H+ [extracellular] + guanosine 2'-monophosphate [extracellular] | several | - | - | -
r_4347: Guanosine 3'-phosphate phosphohydrolase | H2O + 3'-GMP => guanosine + phosphate | cytoplasm | 3.1.3.6 | - | -
r_4348: Guanosine transport via proton symport(for 3'-GMP) | H+ [extracellular] + 3'-GMP [extracellular] => H+ [cytoplasm] + 3'-GMP [cytoplasm] | several | - | - | -
r_4348_REV: Guanosine transport via proton symport(for 3'-GMP) (reversible) | H+ [cytoplasm] + 3'-GMP [cytoplasm] => H+ [extracellular] + 3'-GMP [extracellular] | several | - | - | -
r_4349: 2-Phosphoglycolate transport in/out via proton symport | H+ [extracellular] + 2-phosphoglycolate [extracellular] => H+ [cytoplasm] + 2-phosphoglycolate [cytoplasm] | several | - | - | -
r_4350: 2-phosphoglycolate phosphohydrolase | H2O + 2-phosphoglycolate => phosphate + glycolate | cytoplasm | 3.1.3.18 | - | -
r_4349_REV: 2-Phosphoglycolate transport in/out via proton symport (reversible) | H+ [cytoplasm] + 2-phosphoglycolate [cytoplasm] => H+ [extracellular] + 2-phosphoglycolate [extracellular] | several | - | - | -
r_4351: alkaline phosphatase | H2O + cysteamine S-phosphate => phosphate + cysteamine | cytoplasm | 3.1.3.- | - | -
r_4353: Cysteamine:oxygen oxidoreductase | oxygen + cysteamine => H+ + hypotaurine | cytoplasm | 1.13.11.19 | - | -
r_4354: hypotaurine:NAD+ oxidoreductase | H2O + NAD + hypotaurine => H+ + NADH + taurine | cytoplasm | 1.8.1.3 | - | -
r_4480_REV: Cysteamine transport via proton antiport (reversible) | H+ [cytoplasm] + cysteamine [cytoplasm] => H+ [extracellular] + cysteamine [extracellular] | several | - | - | -
r_4480: Cysteamine transport via proton antiport | H+ [extracellular] + cysteamine [extracellular] => H+ [cytoplasm] + cysteamine [cytoplasm] | several | - | - | -
r_4352: cysteamine S-phosphate transport via proton symport | cysteamine S-phosphate [extracellular] => cysteamine S-phosphate [cytoplasm] | several | - | - | -
r_4352_REV: cysteamine S-phosphate transport via proton symport (reversible) | cysteamine S-phosphate [cytoplasm] => cysteamine S-phosphate [extracellular] | several | - | - | -
r_4357: alkaline phosphatase | H2O + uridine 2'-phosphate => phosphate + uridine | cytoplasm | 3.1.3.- | - | -
r_4358: Uridine 2'-phosphate transport in via proton symport | H+ [extracellular] + uridine 2'-phosphate [extracellular] => H+ [cytoplasm] + uridine 2'-phosphate [cytoplasm] | several | - | - | -
r_4358_REV: Uridine 2'-phosphate transport in via proton symport (reversible) | H+ [cytoplasm] + uridine 2'-phosphate [cytoplasm] => H+ [extracellular] + uridine 2'-phosphate [extracellular] | several | - | - | -
r_4359: Uridine 3'-monophosphate phosphohydrolase | H2O + 3'-UMP => phosphate + uridine | cytoplasm | 3.1.3.6 | - | -
r_4360: 3'-UMP transport in via proton symport | H+ [extracellular] + 3'-UMP [extracellular] => H+ [cytoplasm] + 3'-UMP [cytoplasm] | several | - | - | -
r_4360_REV: 3'-UMP transport in via proton symport (reversible) | H+ [cytoplasm] + 3'-UMP [cytoplasm] => H+ [extracellular] + 3'-UMP [extracellular] | several | - | - | -
r_4361: Gly-Met transport via proton symport | H+ [extracellular] + Gly-Met [extracellular] => H+ [cytoplasm] + Gly-Met [cytoplasm] | several | - | - | -
r_4423: Gly-Met transport via proton symport | H+ [cytoplasm] + Gly-Met [cytoplasm] => H+ [vacuole] + Gly-Met [vacuole] | several | - | - | -
r_4362: dipeptidase | H2O + Gly-Met => L-methionine + L-glycine | vacuole | 3.4.13.18 | - | -
r_4423_REV: Gly-Met transport via proton symport (reversible) | H+ [vacuole] + Gly-Met [vacuole] => H+ [cytoplasm] + Gly-Met [cytoplasm] | several | - | - | -
r_4361_REV: Gly-Met transport via proton symport (reversible) | H+ [cytoplasm] + Gly-Met [cytoplasm] => H+ [extracellular] + Gly-Met [extracellular] | several | - | - | -
r_4363: R07420 | N-phosphocreatine => phosphate + creatinine | cytoplasm | - | - | -
r_4365_REV: creatinine transport (reversible) | H+ [cytoplasm] + creatinine [cytoplasm] => H+ [extracellular] + creatinine [extracellular] | several | - | - | -
r_4365: creatinine transport | H+ [extracellular] + creatinine [extracellular] => H+ [cytoplasm] + creatinine [cytoplasm] | several | - | - | -
r_4364: N-phosphocreatine transport | H+ [extracellular] + N-phosphocreatine [extracellular] => H+ [cytoplasm] + N-phosphocreatine [cytoplasm] | several | - | - | -
r_4364_REV: N-phosphocreatine transport (reversible) | H+ [cytoplasm] + N-phosphocreatine [cytoplasm] => H+ [extracellular] + N-phosphocreatine [extracellular] | several | - | - | -
r_4368: acid phosphatase / phosphotransferase | H2O + O(4)-phospho-L-tyrosine => L-tyrosine + phosphate | cytoplasm | - | - | -
r_4369: Tripolyphosphate transport in via proton symport | H+ [extracellular] + triphosphate [extracellular] => H+ [cytoplasm] + triphosphate [cytoplasm] | several | - | - | -
r_4369_REV: Tripolyphosphate transport in via proton symport (reversible) | H+ [cytoplasm] + triphosphate [cytoplasm] => H+ [extracellular] + triphosphate [extracellular] | several | - | - | -
arm_r_4403: Triphosphate phosphohydrolase (arm) | H2O + triphosphate => pmet_r_4403 | cytoplasm | - | PPX1 or PPN1 | -
r_4370: alkaline phosphatase | H2O + cytidine 2'-phosphate => cytidine + phosphate | cytoplasm | 3.1.3.- | - | -
r_4371: Cytidine- 2'- Monophosphate transport in via proton symport | H+ [extracellular] + cytidine 2'-phosphate [extracellular] => H+ [cytoplasm] + cytidine 2'-phosphate [cytoplasm] | several | - | - | -
r_4371_REV: Cytidine- 2'- Monophosphate transport in via proton symport (reversible) | H+ [cytoplasm] + cytidine 2'-phosphate [cytoplasm] => H+ [extracellular] + cytidine 2'-phosphate [extracellular] | several | - | - | -
r_4372: cyclic phosphodiesterase | H2O + 2',3'-cyclic UMP => H+ + uridine 2'-phosphate | cytoplasm | 3.1.4.37 | - | -
r_4373: 2',3'-Cyclic UMP transport in via proton symport | H+ [extracellular] + 2',3'-cyclic UMP [extracellular] => H+ [cytoplasm] + 2',3'-cyclic UMP [cytoplasm] | several | - | - | -
r_4373_REV: 2',3'-Cyclic UMP transport in via proton symport (reversible) | H+ [cytoplasm] + 2',3'-cyclic UMP [cytoplasm] => H+ [extracellular] + 2',3'-cyclic UMP [extracellular] | several | - | - | -
r_4374: 3-Sulfino-L-alanine 4-carboxy-lyase | H2O + 3-sulfino-L-alanine => L-alanine + sulphite | cytoplasm | 3.13.1.- | - | -
r_4375: 3-Sulfino-L-alanine transport via proton antiport | H+ [extracellular] + 3-sulfino-L-alanine [extracellular] => H+ [cytoplasm] + 3-sulfino-L-alanine [cytoplasm] | several | - | - | -
r_4375_REV: 3-Sulfino-L-alanine transport via proton antiport (reversible) | H+ [cytoplasm] + 3-sulfino-L-alanine [cytoplasm] => H+ [extracellular] + 3-sulfino-L-alanine [extracellular] | several | - | - | -
r_4376: adenosine 3'-phosphate phosphohydrolase | H2O + 3'-AMP => adenosine + phosphate | cytoplasm | 3.1.3.6 | - | -
r_4377: 3AMP transport via diffusion (extracellular to periplasm) | 3'-AMP [extracellular] => 3'-AMP [cytoplasm] | several | - | - | -
r_4377_REV: 3AMP transport via diffusion (extracellular to periplasm) (reversible) | 3'-AMP [cytoplasm] => 3'-AMP [extracellular] | several | - | - | -
r_4378: alpha-glucosidase | H2O + 6-O-alpha-D-glucopyranosyl-D-fructofuranose => D-fructose + D-glucose | cytoplasm | 3.2.1.20 | - | -
r_4379: Palatinose transport in via proton symport | H+ [extracellular] + 6-O-alpha-D-glucopyranosyl-D-fructofuranose [extracellular] => H+ [cytoplasm] + 6-O-alpha-D-glucopyranosyl-D-fructofuranose [cytoplasm] | several | - | - | -
r_4379_REV: Palatinose transport in via proton symport (reversible) | H+ [cytoplasm] + 6-O-alpha-D-glucopyranosyl-D-fructofuranose [cytoplasm] => H+ [extracellular] + 6-O-alpha-D-glucopyranosyl-D-fructofuranose [extracellular] | several | - | - | -
r_4382: thiosulfate:ferricytochrome-c oxidoreductase | 2 ferricytochrome c [mitochondrion] + tetrathionate [cytoplasm] => 2 ferrocytochrome c [mitochondrion] + 2 thiosulfate [cytoplasm] | several | 1.8.2.2 | - | -
r_4382_REV: thiosulfate:ferricytochrome-c oxidoreductase (reversible) | 2 ferrocytochrome c [mitochondrion] + 2 thiosulfate [cytoplasm] => 2 ferricytochrome c [mitochondrion] + tetrathionate [cytoplasm] | several | 1.8.2.2 | - | -
r_4383_REV: etrathionate transport via diffusion (reversible) | tetrathionate [cytoplasm] => tetrathionate [extracellular] | several | - | - | -
r_4383: etrathionate transport via diffusion | tetrathionate [extracellular] => tetrathionate [cytoplasm] | several | - | - | -
r_4462_REV: thiosulfate transport (reversible) | thiosulfate [cytoplasm] => thiosulfate [extracellular] | several | - | - | -
r_4462: thiosulfate transport | thiosulfate [extracellular] => thiosulfate [cytoplasm] | several | - | - | -
r_4384: D-Gluconate:NADP+ 5-oxidoreductase | H+ + NADPH + 5-dehydro-D-gluconate => NADP(+) + D-gluconate | cytoplasm | 1.1.1.-, 1.1.1.69 | - | -
r_4385: 5-Dehydro-D-gluconate transport via proton symport | H+ [extracellular] + 5-dehydro-D-gluconate [extracellular] => H+ [cytoplasm] + 5-dehydro-D-gluconate [cytoplasm] | several | - | - | -
r_4385_REV: 5-Dehydro-D-gluconate transport via proton symport (reversible) | H+ [cytoplasm] + 5-dehydro-D-gluconate [cytoplasm] => H+ [extracellular] + 5-dehydro-D-gluconate [extracellular] | several | - | - | -
r_4386: dipeptidase | H2O + Ala-Asp => L-aspartate + L-alanine | vacuole | 3.4.13.18 | - | -
r_4387: ala-L-asp-L transport via proton symport | H+ [extracellular] + Ala-Asp [extracellular] => H+ [cytoplasm] + Ala-Asp [cytoplasm] | several | - | - | -
r_4431: ala-L-asp-L transport via proton symport | H+ [cytoplasm] + Ala-Asp [cytoplasm] => H+ [vacuole] + Ala-Asp [vacuole] | several | - | - | -
r_4431_REV: ala-L-asp-L transport via proton symport (reversible) | H+ [vacuole] + Ala-Asp [vacuole] => H+ [cytoplasm] + Ala-Asp [cytoplasm] | several | - | - | -
r_4387_REV: ala-L-asp-L transport via proton symport (reversible) | H+ [cytoplasm] + Ala-Asp [cytoplasm] => H+ [extracellular] + Ala-Asp [extracellular] | several | - | - | -
r_4388: cyclic phosphodiesterase | H2O + 2',3'-cyclic CMP => H+ + cytidine 2'-phosphate | cytoplasm | 3.1.4.37 | - | -
r_4389: 2',3'-Cyclic CMP transport in via proton symport | H+ [extracellular] + 2',3'-cyclic CMP [extracellular] => H+ [cytoplasm] + 2',3'-cyclic CMP [cytoplasm] | several | - | - | -
r_4389_REV: 2',3'-Cyclic CMP transport in via proton symport (reversible) | H+ [cytoplasm] + 2',3'-cyclic CMP [cytoplasm] => H+ [extracellular] + 2',3'-cyclic CMP [extracellular] | several | - | - | -
r_4393: ATP:D-tagatose 6-phosphotransferase | ATP + D-tagatose => ADP + H+ + D-tagatofuranose 6-phosphate | cytoplasm | 2.7.1.101 | - | -
r_4395: D-tagatose uptake via diffusion | D-tagatose [extracellular] => D-tagatose [cytoplasm] | several | - | - | -
r_4395_REV: D-tagatose uptake via diffusion (reversible) | D-tagatose [cytoplasm] => D-tagatose [extracellular] | several | - | - | -
r_4398: Ala-Gln transport via proton symport | H+ [extracellular] + Ala-Gln [extracellular] => H+ [cytoplasm] + Ala-Gln [cytoplasm] | several | - | - | -
r_4426: Ala-Gln transport via proton symport | H+ [cytoplasm] + Ala-Gln [cytoplasm] => H+ [vacuole] + Ala-Gln [vacuole] | several | - | - | -
r_4414: cytosol nonspecific dipeptidase | H2O + Ala-Gln => L-glutamine + L-alanine | vacuole | 3.4.13.18 | - | -
r_4426_REV: Ala-Gln transport via proton symport (reversible) | H+ [vacuole] + Ala-Gln [vacuole] => H+ [cytoplasm] + Ala-Gln [cytoplasm] | several | - | - | -
r_4398_REV: Ala-Gln transport via proton symport (reversible) | H+ [cytoplasm] + Ala-Gln [cytoplasm] => H+ [extracellular] + Ala-Gln [extracellular] | several | - | - | -
r_4399: L-alanyl-L-glutamate transport in via proton symport | H+ [cytoplasm] + Ala-Glu [cytoplasm] => H+ [vacuole] + Ala-Glu [vacuole] | several | - | - | -
r_4409: L-alanyl-gamma-L-glutamate peptidase | H2O + Ala-Glu => L-glutamate + L-alanine | vacuole | 3.4.13.18 | - | -
r_4399_REV: L-alanyl-L-glutamate transport in via proton symport (reversible) | H+ [vacuole] + Ala-Glu [vacuole] => H+ [cytoplasm] + Ala-Glu [cytoplasm] | several | - | - | -
r_4408_REV: L-alanyl-L-glutamate transport in via proton symport (reversible) | H+ [cytoplasm] + Ala-Glu [cytoplasm] => H+ [extracellular] + Ala-Glu [extracellular] | several | - | - | -
r_4408: L-alanyl-L-glutamate transport in via proton symport | H+ [extracellular] + Ala-Glu [extracellular] => H+ [cytoplasm] + Ala-Glu [cytoplasm] | several | - | - | -
r_4401: Ala-Thr transport via proton symport | H+ [cytoplasm] + Ala-Thr [cytoplasm] => H+ [vacuole] + Ala-Thr [vacuole] | several | - | - | -
r_4416: Cytosol non-specific dipeptidase | H2O + Ala-Thr => L-alanine + L-threonine | vacuole | 3.4.13.18 | - | -
r_4401_REV: Ala-Thr transport via proton symport (reversible) | H+ [vacuole] + Ala-Thr [vacuole] => H+ [cytoplasm] + Ala-Thr [cytoplasm] | several | - | - | -
r_4402_REV: Ala-Thr transport via proton symport (extracellular to cytosol) (reversible) | H+ [cytoplasm] + Ala-Thr [cytoplasm] => H+ [extracellular] + Ala-Thr [extracellular] | several | - | - | -
r_4402: Ala-Thr transport via proton symport (extracellular to cytosol) | H+ [extracellular] + Ala-Thr [extracellular] => H+ [cytoplasm] + Ala-Thr [cytoplasm] | several | - | - | -
r_4404: Gly-Asn transport via proton symport (extracellular to cytosol) | H+ [extracellular] + Gly-Asn [extracellular] => H+ [cytoplasm] + Gly-Asn [cytoplasm] | several | - | - | -
r_4479: Gly-Asn transport via proton symport | H+ [cytoplasm] + Gly-Asn [cytoplasm] => H+ [vacuole] + Gly-Asn [vacuole] | several | - | - | -
r_4417: Cytosol non-specific dipeptidase | H2O + Gly-Asn => L-asparagine + L-glycine | vacuole | 3.4.13.18 | - | -
r_4479_REV: Gly-Asn transport via proton symport (reversible) | H+ [vacuole] + Gly-Asn [vacuole] => H+ [cytoplasm] + Gly-Asn [cytoplasm] | several | - | - | -
r_4404_REV: Gly-Asn transport via proton symport (extracellular to cytosol) (reversible) | H+ [cytoplasm] + Gly-Asn [cytoplasm] => H+ [extracellular] + Gly-Asn [extracellular] | several | - | - | -
r_4405: glycerol 1-phosphate transport | glycerol 1-phosphate [extracellular] => glycerol 1-phosphate [cytoplasm] | several | - | - | -
r_4405_REV: glycerol 1-phosphate transport (reversible) | glycerol 1-phosphate [cytoplasm] => glycerol 1-phosphate [extracellular] | several | - | - | -
arm_r_4435: glycerol-1-phosphate phosphohydrolase (arm) | H2O + glycerol 1-phosphate => pmet_r_4435 | cytoplasm | - | GPP1 or GPP2 | -
r_4411: L-cysteate bisulfite-lyase (deaminating) | H2O + L-cysteate => ammonium + pyruvate + sulphite | cytoplasm | 4.4.1.25 | - | -
r_4412: cyclic phosphodiesterase | H2O + 2',3'-cyclic GMP => H+ + guanosine 2'-monophosphate | cytoplasm | 3.1.4.37 | - | -
r_4413: deoxynucleotide 3'-phosphatase | H2O + thymidine 3'-monophosphate => phosphate + thymidine | cytoplasm | 3.1.3.34 | - | -
r_4415: Cytosol non-specific dipeptidase | H2O + Ala-His => L-histidine + L-alanine | vacuole | 3.4.13.18 | - | -
r_4418: Cytosol non-specific dipeptidase | H2O + Gly-Gln => L-glutamine + L-glycine | vacuole | 3.4.13.18 | - | -
r_4419: L-Cysteate transport via proton symport | H+ [extracellular] + L-cysteate [extracellular] => H+ [cytoplasm] + L-cysteate [cytoplasm] | several | - | - | -
r_4419_REV: L-Cysteate transport via proton symport (reversible) | H+ [cytoplasm] + L-cysteate [cytoplasm] => H+ [extracellular] + L-cysteate [extracellular] | several | - | - | -
r_4421: 2-Hydroxyethanesulfonate transport via proton symport | H+ [extracellular] + 2-hydroxyethane-1-sulfonate [extracellular] => H+ [cytoplasm] + 2-hydroxyethane-1-sulfonate [cytoplasm] | several | - | - | -
r_4421_REV: 2-Hydroxyethanesulfonate transport via proton symport (reversible) | H+ [cytoplasm] + 2-hydroxyethane-1-sulfonate [cytoplasm] => H+ [extracellular] + 2-hydroxyethane-1-sulfonate [extracellular] | several | - | - | -
r_4424: Gly-Gln transport via proton symport | H+ [extracellular] + Gly-Gln [extracellular] => H+ [cytoplasm] + Gly-Gln [cytoplasm] | several | - | - | -
r_4425: Gly-Gln transport via proton symport | H+ [cytoplasm] + Gly-Gln [cytoplasm] => H+ [vacuole] + Gly-Gln [vacuole] | several | - | - | -
r_4425_REV: Gly-Gln transport via proton symport (reversible) | H+ [vacuole] + Gly-Gln [vacuole] => H+ [cytoplasm] + Gly-Gln [cytoplasm] | several | - | - | -
r_4424_REV: Gly-Gln transport via proton symport (reversible) | H+ [cytoplasm] + Gly-Gln [cytoplasm] => H+ [extracellular] + Gly-Gln [extracellular] | several | - | - | -
r_4428: Phosphotyrosine transport via proton symport | H+ [extracellular] + O(4)-phospho-L-tyrosine [extracellular] => H+ [cytoplasm] + O(4)-phospho-L-tyrosine [cytoplasm] | several | - | - | -
r_4428_REV: Phosphotyrosine transport via proton symport (reversible) | H+ [cytoplasm] + O(4)-phospho-L-tyrosine [cytoplasm] => H+ [extracellular] + O(4)-phospho-L-tyrosine [extracellular] | several | - | - | -
r_4429: Ala-His transport via proton symport | H+ [extracellular] + Ala-His [extracellular] => H+ [cytoplasm] + Ala-His [cytoplasm] | several | - | - | -
r_4430: Ala-His transport via proton symport | H+ [cytoplasm] + Ala-His [cytoplasm] => H+ [vacuole] + Ala-His [vacuole] | several | - | - | -
r_4430_REV: Ala-His transport via proton symport (reversible) | H+ [vacuole] + Ala-His [vacuole] => H+ [cytoplasm] + Ala-His [cytoplasm] | several | - | - | -
r_4429_REV: Ala-His transport via proton symport (reversible) | H+ [cytoplasm] + Ala-His [cytoplasm] => H+ [extracellular] + Ala-His [extracellular] | several | - | - | -
r_4433: thymidine 3-monophosphate transport | thymidine 3'-monophosphate [extracellular] => thymidine 3'-monophosphate [cytoplasm] | several | - | - | -
r_4433_REV: thymidine 3-monophosphate transport (reversible) | thymidine 3'-monophosphate [cytoplasm] => thymidine 3'-monophosphate [extracellular] | several | - | - | -
r_4434: thymidine 5-monophosphate transport | thymidine 5'-monophosphate [extracellular] => thymidine 5'-monophosphate [cytoplasm] | several | - | - | -
r_4436: nucleotide-specific phosphatase (thymidine 5'-monophosphate) | H2O + thymidine 5'-monophosphate => phosphate + thymidine | cytoplasm | - | - | -
r_4434_REV: thymidine 5-monophosphate transport (reversible) | thymidine 5'-monophosphate [cytoplasm] => thymidine 5'-monophosphate [extracellular] | several | - | - | -
r_4437: Gly-Glu transport via proton symport (extracellular to cytosol) | H+ [extracellular] + Gly-Glu [extracellular] => H+ [cytoplasm] + Gly-Glu [cytoplasm] | several | - | - | -
r_4438: Gly-Glu transport via proton symport (cytosol to vacuole) | H+ [cytoplasm] + Gly-Glu [cytoplasm] => H+ [vacuole] + Gly-Glu [vacuole] | several | - | - | -
r_4439: cytosol nonspecific dipeptidase | H2O + Gly-Glu => L-glutamate + L-glycine | vacuole | 3.4.13.18 | - | -
r_4438_REV: Gly-Glu transport via proton symport (cytosol to vacuole) (reversible) | H+ [vacuole] + Gly-Glu [vacuole] => H+ [cytoplasm] + Gly-Glu [cytoplasm] | several | - | - | -
r_4437_REV: Gly-Glu transport via proton symport (extracellular to cytosol) (reversible) | H+ [cytoplasm] + Gly-Glu [cytoplasm] => H+ [extracellular] + Gly-Glu [extracellular] | several | - | - | -
r_4443: 23cGMP transport via diffusion (extracellular to periplasm) | 2',3'-cyclic GMP [extracellular] => 2',3'-cyclic GMP [cytoplasm] | several | - | - | -
r_4443_REV: 23cGMP transport via diffusion (extracellular to periplasm) (reversible) | 2',3'-cyclic GMP [cytoplasm] => 2',3'-cyclic GMP [extracellular] | several | - | - | -
r_4444: D-Glycerate 2-phosphate transport in/out via proton symport | H+ [extracellular] + 2-phospho-D-glyceric acid [extracellular] => 2-phospho-D-glyceric acid [cytoplasm] + H+ [cytoplasm] | several | - | - | -
r_4444_REV: D-Glycerate 2-phosphate transport in/out via proton symport (reversible) | 2-phospho-D-glyceric acid [cytoplasm] + H+ [cytoplasm] => H+ [extracellular] + 2-phospho-D-glyceric acid [extracellular] | several | - | - | -
r_4445: 3-Phospho-D-glycerate transport in/out via proton symport | H+ [extracellular] + 3-phosphonato-D-glycerate(3-) [extracellular] => 3-phosphonato-D-glycerate(3-) [cytoplasm] + H+ [cytoplasm] | several | - | - | -
r_4445_REV: 3-Phospho-D-glycerate transport in/out via proton symport (reversible) | 3-phosphonato-D-glycerate(3-) [cytoplasm] + H+ [cytoplasm] => H+ [extracellular] + 3-phosphonato-D-glycerate(3-) [extracellular] | several | - | - | -
r_4446: D-glucose 1-phosphate transport via diffusion | D-glucose 1-phosphate [extracellular] => D-glucose 1-phosphate [cytoplasm] | several | - | - | -
r_4446_REV: D-glucose 1-phosphate transport via diffusion (reversible) | D-glucose 1-phosphate [cytoplasm] => D-glucose 1-phosphate [extracellular] | several | - | - | -
r_4447: carbamoyl phosphate nuclear transport via diffusion | carbamoyl phosphate [extracellular] => carbamoyl phosphate [cytoplasm] | several | - | - | -
r_4447_REV: carbamoyl phosphate nuclear transport via diffusion (reversible) | carbamoyl phosphate [cytoplasm] => carbamoyl phosphate [extracellular] | several | - | - | -
r_4450: O-Phospho-L-serine transport in via proton symport | H+ [extracellular] + 3-phospho-serine [extracellular] => 3-phospho-serine [cytoplasm] + H+ [cytoplasm] | several | - | - | -
r_4450_REV: O-Phospho-L-serine transport in via proton symport (reversible) | 3-phospho-serine [cytoplasm] + H+ [cytoplasm] => H+ [extracellular] + 3-phospho-serine [extracellular] | several | - | - | -
r_4456: Mannose 6-phosphate transport via diffusion (extracellular to periplasm) | D-mannose 6-phosphate [extracellular] => D-mannose 6-phosphate [cytoplasm] | several | - | - | -
r_4456_REV: Mannose 6-phosphate transport via diffusion (extracellular to periplasm) (reversible) | D-mannose 6-phosphate [cytoplasm] => D-mannose 6-phosphate [extracellular] | several | - | - | -
r_4457: O-Phosphoryl-Ethanolamine transport in via proton symport | H+ [extracellular] + O-phosphoethanolamine [extracellular] => H+ [cytoplasm] + O-phosphoethanolamine [cytoplasm] | several | - | - | -
r_4457_REV: O-Phosphoryl-Ethanolamine transport in via proton symport (reversible) | H+ [cytoplasm] + O-phosphoethanolamine [cytoplasm] => H+ [extracellular] + O-phosphoethanolamine [extracellular] | several | - | - | -
r_4459: MAN1P transport in/out via proton symport | H+ [extracellular] + D-mannose 1-phosphate [extracellular] => D-mannose 1-phosphate [cytoplasm] + H+ [cytoplasm] | several | - | - | -
r_4459_REV: MAN1P transport in/out via proton symport (reversible) | D-mannose 1-phosphate [cytoplasm] + H+ [cytoplasm] => H+ [extracellular] + D-mannose 1-phosphate [extracellular] | several | - | - | -
r_4461: Choline phosphate intracellular transport | choline phosphate [extracellular] => choline phosphate [cytoplasm] | several | - | - | -
r_4461_REV: Choline phosphate intracellular transport (reversible) | choline phosphate [cytoplasm] => choline phosphate [extracellular] | several | - | - | -
r_4464: 23cAMP transport via diffusion (extracellular to periplasm) | 2',3'-cyclic AMP [extracellular] => 2',3'-cyclic AMP [cytoplasm] | several | - | - | -
r_4464_REV: 23cAMP transport via diffusion (extracellular to periplasm) (reversible) | 2',3'-cyclic AMP [cytoplasm] => 2',3'-cyclic AMP [extracellular] | several | - | - | -
r_4467: D-glucosamine transport via diffusion (extracellular to periplasm) | D-Glucosamine [extracellular] => D-Glucosamine [cytoplasm] | several | - | - | -
r_4467_REV: D-glucosamine transport via diffusion (extracellular to periplasm) (reversible) | D-Glucosamine [cytoplasm] => D-Glucosamine [extracellular] | several | - | - | -
r_4468: 2-deoxy-D-ribose transport | 2-deoxy-D-ribose [extracellular] => 2-deoxy-D-ribose [cytoplasm] | several | - | - | -
r_4468_REV: 2-deoxy-D-ribose transport (reversible) | 2-deoxy-D-ribose [cytoplasm] => 2-deoxy-D-ribose [extracellular] | several | - | - | -
r_4469: L-Citrulline transport in via proton symport | H+ [extracellular] + L-citrulline [extracellular] => H+ [cytoplasm] + L-citrulline [cytoplasm] | several | - | - | -
r_4469_REV: L-Citrulline transport in via proton symport (reversible) | H+ [cytoplasm] + L-citrulline [cytoplasm] => H+ [extracellular] + L-citrulline [extracellular] | several | - | - | -
r_4470: Dihydroxyacetone transport via facilitated diffusion | glycerone [extracellular] => glycerone [cytoplasm] | several | - | - | -
r_4470_REV: Dihydroxyacetone transport via facilitated diffusion (reversible) | glycerone [cytoplasm] => glycerone [extracellular] | several | - | - | -
r_4475: N-acetyl-L-glutamate transport | N-acetyl-L-glutamate [extracellular] => N-acetyl-L-glutamate [cytoplasm] | several | - | - | -
r_4476: N-acetyl-L-glutamate transport | N-acetyl-L-glutamate [cytoplasm] => N-acetyl-L-glutamate [mitochondrion] | several | - | - | -
r_4476_REV: N-acetyl-L-glutamate transport (reversible) | N-acetyl-L-glutamate [mitochondrion] => N-acetyl-L-glutamate [cytoplasm] | several | - | - | -
r_4475_REV: N-acetyl-L-glutamate transport (reversible) | N-acetyl-L-glutamate [cytoplasm] => N-acetyl-L-glutamate [extracellular] | several | - | - | -
r_4477: Lipoamide transport via proton symport | H+ [extracellular] + lipoamide [extracellular] => H+ [cytoplasm] + lipoamide [cytoplasm] | several | - | - | -
r_4477_REV: Lipoamide transport via proton symport (reversible) | H+ [cytoplasm] + lipoamide [cytoplasm] => H+ [extracellular] + lipoamide [extracellular] | several | - | - | -
r_4583: palmitoyl-CoA hydrolase | H2O + trans-2,cis-9-octadecadienoyl-CoA => CoA + H+ + (9Z,12Z)-octadecadienoate | cytoplasm | 3.1.2.-, 3.1.2.2 | - | -
r_4584: long-chain-fatty-acid---CoA ligase | ATP + CoA + (9Z,12Z)-octadecadienoate => AMP + diphosphate + trans-2,cis-9-octadecadienoyl-CoA | cytoplasm | 6.2.1.3 | - | -